AGORA2 Serratia sp FGI94: Peptide metabolism
Organism: Serratia sp FGI94
18 reactions and 7 genes.

1. Hydrolysis of L-alanyl-L-aspartate (ALAASP1c), EC 3.4.11.23
   L-alanyl-L-aspartate + H2O <-> L-alanine + L-aspartate  (cytosol)
   Genes: (Serratia_sp_FGI94__.RAST.CDS.1244 or Serratia_sp_FGI94__.RAST.CDS.3542) or Serratia_sp_FGI94__.RAST.CDS.446 or Serratia_sp_FGI94__.RAST.CDS.1619 or Serratia_sp_FGI94__.RAST.CDS.883 or Serratia_sp_FGI94__.RAST.CDS.1434 or Serratia_sp_FGI94__.RAST.CDS.3378 or Serratia_sp_FGI94__.RAST.CDS.1434

2. Hydrolysis of L-alanyl-L-glutamine (ALAGLN1c), EC 3.4.11.23
   L-alanyl-L-glutamine + H2O <-> L-alanine + L-glutamine  (cytosol)
   Genes: (Serratia_sp_FGI94__.RAST.CDS.3542 or Serratia_sp_FGI94__.RAST.CDS.1244) or Serratia_sp_FGI94__.RAST.CDS.446 or Serratia_sp_FGI94__.RAST.CDS.1619 or Serratia_sp_FGI94__.RAST.CDS.883 or Serratia_sp_FGI94__.RAST.CDS.1434 or Serratia_sp_FGI94__.RAST.CDS.3378 or Serratia_sp_FGI94__.RAST.CDS.1434

3. Hydrolysis of L-alanyl-L-glutamate (ALAGLU1c), EC 3.4.11.23
   L-alanyl-L-glutamate + H2O <-> L-alanine + L-glutamate  (cytosol)
   Genes: (Serratia_sp_FGI94__.RAST.CDS.3542 or Serratia_sp_FGI94__.RAST.CDS.1244) or Serratia_sp_FGI94__.RAST.CDS.446 or Serratia_sp_FGI94__.RAST.CDS.1619 or Serratia_sp_FGI94__.RAST.CDS.883 or Serratia_sp_FGI94__.RAST.CDS.1434 or Serratia_sp_FGI94__.RAST.CDS.3378 or Serratia_sp_FGI94__.RAST.CDS.1434

4. Hydrolysis of L-alanylglycine (ALAGLY1c), EC 3.4.11.23
   L-alanylglycine + H2O <-> L-alanine + Glycine  (cytosol)
   Genes: (Serratia_sp_FGI94__.RAST.CDS.3542 or Serratia_sp_FGI94__.RAST.CDS.1244) or Serratia_sp_FGI94__.RAST.CDS.446 or Serratia_sp_FGI94__.RAST.CDS.1619 or Serratia_sp_FGI94__.RAST.CDS.883 or Serratia_sp_FGI94__.RAST.CDS.1434 or Serratia_sp_FGI94__.RAST.CDS.3378 or Serratia_sp_FGI94__.RAST.CDS.1434

5. Hydrolysis of L-alanyl-L-histidine (ALAHIS1c), EC 3.4.11.23
   L-alanyl-L-histidine + H2O <-> L-alanine + L-histidine  (cytosol)
   Genes: (Serratia_sp_FGI94__.RAST.CDS.1244 or Serratia_sp_FGI94__.RAST.CDS.3542) or Serratia_sp_FGI94__.RAST.CDS.446 or Serratia_sp_FGI94__.RAST.CDS.1619 or Serratia_sp_FGI94__.RAST.CDS.883 or Serratia_sp_FGI94__.RAST.CDS.1434 or Serratia_sp_FGI94__.RAST.CDS.3378 or Serratia_sp_FGI94__.RAST.CDS.1434

6. Hydrolysis of L-alanyl-L-leucine (ALALEU1c), EC 3.4.11.23
   L-alanyl-L-leucine + H2O <-> L-alanine + L-leucine  (cytosol)
   Genes: (Serratia_sp_FGI94__.RAST.CDS.1244 or Serratia_sp_FGI94__.RAST.CDS.3542) or Serratia_sp_FGI94__.RAST.CDS.446 or Serratia_sp_FGI94__.RAST.CDS.1619 or Serratia_sp_FGI94__.RAST.CDS.883 or Serratia_sp_FGI94__.RAST.CDS.1434 or Serratia_sp_FGI94__.RAST.CDS.3378 or Serratia_sp_FGI94__.RAST.CDS.1434

7. Hydrolysis of L-alanyl-L-threonine (ALATHR1c), EC 3.4.11.23
   L-alanyl-L-threonine + H2O <-> L-alanine + L-threonine  (cytosol)
   Genes: (Serratia_sp_FGI94__.RAST.CDS.1244 or Serratia_sp_FGI94__.RAST.CDS.3542) or Serratia_sp_FGI94__.RAST.CDS.446 or Serratia_sp_FGI94__.RAST.CDS.1619 or Serratia_sp_FGI94__.RAST.CDS.883 or Serratia_sp_FGI94__.RAST.CDS.1434 or Serratia_sp_FGI94__.RAST.CDS.3378 or Serratia_sp_FGI94__.RAST.CDS.1434

8. Hydrolysis of L-methionyl-L-alanine (METALA1c), EC 3.4.11.23
   H2O + L-methionyl-L-alanine <-> L-alanine + L-methionine  (cytosol)
   Genes: (Serratia_sp_FGI94__.RAST.CDS.1244 or Serratia_sp_FGI94__.RAST.CDS.3542) or Serratia_sp_FGI94__.RAST.CDS.446 or Serratia_sp_FGI94__.RAST.CDS.1619 or Serratia_sp_FGI94__.RAST.CDS.883 or Serratia_sp_FGI94__.RAST.CDS.1434 or Serratia_sp_FGI94__.RAST.CDS.3378 or Serratia_sp_FGI94__.RAST.CDS.1434

9. Hydrolysis of Glycyl-L-methionine (GLYMET1c), EC 3.4.11.23
   Glycyl-L-methionine + H2O <-> Glycine + L-methionine  (cytosol)
   Genes: (Serratia_sp_FGI94__.RAST.CDS.3542 or Serratia_sp_FGI94__.RAST.CDS.1244) or Serratia_sp_FGI94__.RAST.CDS.446 or Serratia_sp_FGI94__.RAST.CDS.1619 or Serratia_sp_FGI94__.RAST.CDS.883 or Serratia_sp_FGI94__.RAST.CDS.1434 or Serratia_sp_FGI94__.RAST.CDS.3378 or Serratia_sp_FGI94__.RAST.CDS.1434

10. Hydrolysis of Glycyl-L-asparagine (GLYASN1c), EC 3.4.11.23
   Glycyl-L-asparagine + H2O <-> L-asparagine + Glycine  (cytosol)
   Genes: (Serratia_sp_FGI94__.RAST.CDS.1244 or Serratia_sp_FGI94__.RAST.CDS.3542) or Serratia_sp_FGI94__.RAST.CDS.446 or Serratia_sp_FGI94__.RAST.CDS.1619 or Serratia_sp_FGI94__.RAST.CDS.883 or Serratia_sp_FGI94__.RAST.CDS.1434 or Serratia_sp_FGI94__.RAST.CDS.3378 or Serratia_sp_FGI94__.RAST.CDS.1434

11. Hydrolysis of Glycyl-L-aspartate (GLYASP1c), EC 3.4.11.23
   Glycyl-L-aspartate + H2O <-> L-aspartate + Glycine  (cytosol)
   Genes: (Serratia_sp_FGI94__.RAST.CDS.3542 or Serratia_sp_FGI94__.RAST.CDS.1244) or Serratia_sp_FGI94__.RAST.CDS.446 or Serratia_sp_FGI94__.RAST.CDS.1619 or Serratia_sp_FGI94__.RAST.CDS.883 or Serratia_sp_FGI94__.RAST.CDS.1434 or Serratia_sp_FGI94__.RAST.CDS.3378 or Serratia_sp_FGI94__.RAST.CDS.1434

12. Hydrolysis of Glycyl-L-glutamine (GLYGLN1c), EC 3.4.11.23
   Glycyl-L-glutamine + H2O <-> L-glutamine + Glycine  (cytosol)
   Genes: (Serratia_sp_FGI94__.RAST.CDS.3542 or Serratia_sp_FGI94__.RAST.CDS.1244) or Serratia_sp_FGI94__.RAST.CDS.446 or Serratia_sp_FGI94__.RAST.CDS.1619 or Serratia_sp_FGI94__.RAST.CDS.883 or Serratia_sp_FGI94__.RAST.CDS.1434 or Serratia_sp_FGI94__.RAST.CDS.3378 or Serratia_sp_FGI94__.RAST.CDS.1434

13. Hydrolysis of Glycyl-L-glutamate (GLYGLU1c), EC 3.4.11.23
   Glycyl-L-glutamate + H2O <-> L-glutamate + Glycine  (cytosol)
   Genes: (Serratia_sp_FGI94__.RAST.CDS.3542 or Serratia_sp_FGI94__.RAST.CDS.1244) or Serratia_sp_FGI94__.RAST.CDS.446 or Serratia_sp_FGI94__.RAST.CDS.1619 or Serratia_sp_FGI94__.RAST.CDS.883 or Serratia_sp_FGI94__.RAST.CDS.1434 or Serratia_sp_FGI94__.RAST.CDS.3378 or Serratia_sp_FGI94__.RAST.CDS.1434

14. Hydrolysis of Glycylleucine (GLYLEUHYDROc), EC 3.4.11.2
   Glycylleucine + H2O <-> Glycine + L-leucine  (cytosol)
   Genes: (Serratia_sp_FGI94__.RAST.CDS.1244 or Serratia_sp_FGI94__.RAST.CDS.3542) or Serratia_sp_FGI94__.RAST.CDS.446 or Serratia_sp_FGI94__.RAST.CDS.1619 or Serratia_sp_FGI94__.RAST.CDS.883 or Serratia_sp_FGI94__.RAST.CDS.1434 or Serratia_sp_FGI94__.RAST.CDS.3378 or Serratia_sp_FGI94__.RAST.CDS.1434

15. Hydrolysis of Glycylphenylalanine (GLYPHEHYc), EC 3.4.11.2
   Glycylphenylalanine + H2O <-> Glycine + L-phenylalanine  (cytosol)
   Genes: (Serratia_sp_FGI94__.RAST.CDS.1244 or Serratia_sp_FGI94__.RAST.CDS.3542) or Serratia_sp_FGI94__.RAST.CDS.446 or Serratia_sp_FGI94__.RAST.CDS.1619 or Serratia_sp_FGI94__.RAST.CDS.883 or Serratia_sp_FGI94__.RAST.CDS.1434 or Serratia_sp_FGI94__.RAST.CDS.3378 or Serratia_sp_FGI94__.RAST.CDS.1434

16. Hydrolysis of Prolylglycine (GLYPROPRO1c), EC 3.4.13.18
   Glycylproline + H2O <-> Glycine + L-proline  (cytosol)
   Genes: (Serratia_sp_FGI94__.RAST.CDS.1244 or Serratia_sp_FGI94__.RAST.CDS.3542) or Serratia_sp_FGI94__.RAST.CDS.446 or Serratia_sp_FGI94__.RAST.CDS.1619 or Serratia_sp_FGI94__.RAST.CDS.883 or Serratia_sp_FGI94__.RAST.CDS.1434 or Serratia_sp_FGI94__.RAST.CDS.3378 or Serratia_sp_FGI94__.RAST.CDS.1434

17. Hydrolysis of Glycyl-L-tyrosine (GLYTYR1c), EC 3.4.11.23
   Glycyl-L-tyrosine + H2O <-> Glycine + L-tyrosine  (cytosol)
   Genes: (Serratia_sp_FGI94__.RAST.CDS.1244 or Serratia_sp_FGI94__.RAST.CDS.3542) or Serratia_sp_FGI94__.RAST.CDS.446 or Serratia_sp_FGI94__.RAST.CDS.1619 or Serratia_sp_FGI94__.RAST.CDS.883 or Serratia_sp_FGI94__.RAST.CDS.1434 or Serratia_sp_FGI94__.RAST.CDS.3378 or Serratia_sp_FGI94__.RAST.CDS.1434

18. Gly-Cys aminopeptidase (AMPTASEGC)
   Gly-Cys + H2O -> L-cysteine + Glycine  (cytosol)
   Genes: (Serratia_sp_FGI94__.RAST.CDS.3542 or Serratia_sp_FGI94__.RAST.CDS.1244) or Serratia_sp_FGI94__.RAST.CDS.446 or Serratia_sp_FGI94__.RAST.CDS.1619 or Serratia_sp_FGI94__.RAST.CDS.883 or Serratia_sp_FGI94__.RAST.CDS.1434 or Serratia_sp_FGI94__.RAST.CDS.3378 or Serratia_sp_FGI94__.RAST.CDS.1434